# Metabolic pathways - Sturnira hondurensis (part 1 of 13)
KEGG pathway shon01100
Organism: Sturnira hondurensis (Eukaryotes > Animals > Mammals > Chiroptera)
Genes are placed on KEGG's reference pathway by orthology. The organism may not use every step.
Class: Pathway map

## Fatty acid biosynthesis, elongation (module M00083, complete in this genome)
Step 1: Acetyl-[acyl-carrier protein] + Malonyl-[acyl-carrier protein] <=> Acetoacetyl-[acp]. Acetyl-[acyl-carrier protein] + Malonyl-[acyl-carrier protein] <=> Acetoacetyl-[acp] + CO2 + Acyl-carrier protein (R04355, EC 2.3.1.179, 2.3.1.85). Catalysed by fatty acid synthase, animal type: FASN (119002394); 3-oxoacyl-[acyl-carrier-protein] synthase II: OXSM (119004111).
Step 2: Acetoacetyl-[acp] <=> (3R)-3-Hydroxybutanoyl-[acyl-carrier protein]. (3R)-3-Hydroxybutanoyl-[acyl-carrier protein] + NADP+ <=> Acetoacetyl-[acp] + NADPH + H+ (R04533, EC 2.3.1.85, 1.1.1.-). Catalysed by fatty acid synthase, animal type: FASN; carbonyl reductase 4 / 3-oxoacyl-[acyl-carrier protein] reductase beta subunit: CBR4 (118995336).
Step 3: (3R)-3-Hydroxybutanoyl-[acyl-carrier protein] <=> But-2-enoyl-[acyl-carrier protein]. (3R)-3-Hydroxybutanoyl-[acyl-carrier protein] <=> But-2-enoyl-[acyl-carrier protein] + H2O (R04428, EC 2.3.1.85, 4.2.1.-). Catalysed by fatty acid synthase, animal type: FASN; 3-hydroxyacyl-thioester dehydratase, animal type: HTD2 (118983383).
Step 4: But-2-enoyl-[acyl-carrier protein] <=> Butyryl-[acp]. Butyryl-[acp] + NADP+ <=> But-2-enoyl-[acyl-carrier protein] + NADPH + H+ (R04430, EC 2.3.1.85, 1.3.1.-). Catalysed by fatty acid synthase, animal type: FASN; mitochondrial enoyl-[acyl-carrier protein] reductase / trans-2-enoyl-CoA reductase: MECR (118994563).
Step 5: Butyryl-[acp] + Malonyl-[acyl-carrier protein] <=> 3-Oxohexanoyl-[acp]. Butyryl-[acp] + Malonyl-[acyl-carrier protein] <=> 3-Oxohexanoyl-[acp] + CO2 + Acyl-carrier protein (R04952, EC 2.3.1.179, 2.3.1.85). Catalysed by fatty acid synthase, animal type: FASN; 3-oxoacyl-[acyl-carrier-protein] synthase II: OXSM.
Step 6: 3-Oxohexanoyl-[acp] <=> (3R)-3-Hydroxyhexanoyl-[acyl-carrier protein]. (3R)-3-Hydroxyhexanoyl-[acyl-carrier protein] + NADP+ <=> 3-Oxohexanoyl-[acp] + NADPH + H+ (R04953, EC 2.3.1.85, 1.1.1.-). Catalysed by fatty acid synthase, animal type: FASN; carbonyl reductase 4 / 3-oxoacyl-[acyl-carrier protein] reductase beta subunit: CBR4.
Step 7: (3R)-3-Hydroxyhexanoyl-[acyl-carrier protein] <=> trans-Hex-2-enoyl-[acp]. (3R)-3-Hydroxyhexanoyl-[acyl-carrier protein] <=> trans-Hex-2-enoyl-[acp] + H2O (R04954, EC 2.3.1.85, 4.2.1.-). Catalysed by fatty acid synthase, animal type: FASN; 3-hydroxyacyl-thioester dehydratase, animal type: HTD2.
Step 8: trans-Hex-2-enoyl-[acp] <=> Hexanoyl-[acp]. Hexanoyl-[acp] + NADP+ <=> trans-Hex-2-enoyl-[acp] + NADPH + H+ (R04956, EC 2.3.1.85, 1.3.1.-). Catalysed by fatty acid synthase, animal type: FASN; mitochondrial enoyl-[acyl-carrier protein] reductase / trans-2-enoyl-CoA reductase: MECR.
Step 9: Hexanoyl-[acp] + Malonyl-[acyl-carrier protein] <=> 3-Oxooctanoyl-[acp]. Hexanoyl-[acp] + Malonyl-[acyl-carrier protein] <=> 3-Oxooctanoyl-[acp] + CO2 + Acyl-carrier protein (R04957, EC 2.3.1.179, 2.3.1.85). Catalysed by fatty acid synthase, animal type: FASN; 3-oxoacyl-[acyl-carrier-protein] synthase II: OXSM.
Step 10: 3-Oxooctanoyl-[acp] <=> (3R)-3-Hydroxyoctanoyl-[acyl-carrier protein]. (3R)-3-Hydroxyoctanoyl-[acyl-carrier protein] + NADP+ <=> 3-Oxooctanoyl-[acp] + NADPH + H+ (R04536, EC 2.3.1.85, 1.1.1.-). Catalysed by fatty acid synthase, animal type: FASN; carbonyl reductase 4 / 3-oxoacyl-[acyl-carrier protein] reductase beta subunit: CBR4.
Step 11: (3R)-3-Hydroxyoctanoyl-[acyl-carrier protein] <=> trans-Oct-2-enoyl-[acp]. (3R)-3-Hydroxyoctanoyl-[acyl-carrier protein] <=> trans-Oct-2-enoyl-[acp] + H2O (R04537, EC 2.3.1.85, 4.2.1.-). Catalysed by fatty acid synthase, animal type: FASN; 3-hydroxyacyl-thioester dehydratase, animal type: HTD2.
Step 12: trans-Oct-2-enoyl-[acp] <=> Octanoyl-[acp]. Octanoyl-[acp] + NADP+ <=> trans-Oct-2-enoyl-[acp] + NADPH + H+ (R04959, EC 2.3.1.85, 1.3.1.-). Catalysed by fatty acid synthase, animal type: FASN; mitochondrial enoyl-[acyl-carrier protein] reductase / trans-2-enoyl-CoA reductase: MECR.
Step 13: Octanoyl-[acp] + Malonyl-[acyl-carrier protein] <=> 3-Oxodecanoyl-[acp]. Octanoyl-[acp] + Malonyl-[acyl-carrier protein] <=> 3-Oxodecanoyl-[acp] + CO2 + Acyl-carrier protein (R04960, EC 2.3.1.179, 2.3.1.85). Catalysed by fatty acid synthase, animal type: FASN; 3-oxoacyl-[acyl-carrier-protein] synthase II: OXSM.
Step 14: 3-Oxodecanoyl-[acp] <=> (3R)-3-Hydroxydecanoyl-[acyl-carrier protein]. (3R)-3-Hydroxydecanoyl-[acyl-carrier protein] + NADP+ <=> 3-Oxodecanoyl-[acp] + NADPH (R04534, EC 2.3.1.85, 1.1.1.-). Catalysed by fatty acid synthase, animal type: FASN; carbonyl reductase 4 / 3-oxoacyl-[acyl-carrier protein] reductase beta subunit: CBR4.
Step 15: (3R)-3-Hydroxydecanoyl-[acyl-carrier protein] <=> trans-Dec-2-enoyl-[acp]. (3R)-3-Hydroxydecanoyl-[acyl-carrier protein] <=> trans-Dec-2-enoyl-[acp] + H2O (R04535, EC 2.3.1.85, 4.2.1.-). Catalysed by fatty acid synthase, animal type: FASN; 3-hydroxyacyl-thioester dehydratase, animal type: HTD2.
Step 16: trans-Dec-2-enoyl-[acp] <=> Decanoyl-[acp]. Decanoyl-[acp] + NADP+ <=> trans-Dec-2-enoyl-[acp] + NADPH + H+ (R04962, EC 2.3.1.85, 1.3.1.-). Catalysed by fatty acid synthase, animal type: FASN; mitochondrial enoyl-[acyl-carrier protein] reductase / trans-2-enoyl-CoA reductase: MECR.
Step 17: Decanoyl-[acp] + Malonyl-[acyl-carrier protein] <=> 3-Oxododecanoyl-[acp]. Decanoyl-[acp] + Malonyl-[acyl-carrier protein] <=> 3-Oxododecanoyl-[acp] + CO2 + Acyl-carrier protein (R04963, EC 2.3.1.179, 2.3.1.85). Catalysed by fatty acid synthase, animal type: FASN; 3-oxoacyl-[acyl-carrier-protein] synthase II: OXSM.
Step 18: 3-Oxododecanoyl-[acp] <=> (3R)-3-Hydroxydodecanoyl-[acyl-carrier protein]. (3R)-3-Hydroxydodecanoyl-[acyl-carrier protein] + NADP+ <=> 3-Oxododecanoyl-[acp] + NADPH + H+ (R04964, EC 2.3.1.85, 1.1.1.-). Catalysed by fatty acid synthase, animal type: FASN; carbonyl reductase 4 / 3-oxoacyl-[acyl-carrier protein] reductase beta subunit: CBR4.
Step 19: (3R)-3-Hydroxydodecanoyl-[acyl-carrier protein] <=> trans-Dodec-2-enoyl-[acp]. (3R)-3-Hydroxydodecanoyl-[acyl-carrier protein] <=> trans-Dodec-2-enoyl-[acp] + H2O (R04965, EC 2.3.1.85, 4.2.1.-). Catalysed by fatty acid synthase, animal type: FASN; 3-hydroxyacyl-thioester dehydratase, animal type: HTD2.
Step 20: trans-Dodec-2-enoyl-[acp] <=> Dodecanoyl-[acyl-carrier protein]. Dodecanoyl-[acyl-carrier protein] + NADP+ <=> trans-Dodec-2-enoyl-[acp] + NADPH + H+ (R04725, EC 2.3.1.85, 1.3.1.-). Catalysed by fatty acid synthase, animal type: FASN; mitochondrial enoyl-[acyl-carrier protein] reductase / trans-2-enoyl-CoA reductase: MECR.
Step 21: Dodecanoyl-[acyl-carrier protein] + Malonyl-[acyl-carrier protein] <=> 3-Oxotetradecanoyl-[acp]. Dodecanoyl-[acyl-carrier protein] + Malonyl-[acyl-carrier protein] <=> 3-Oxotetradecanoyl-[acp] + CO2 + Acyl-carrier protein (R04726, EC 2.3.1.179, 2.3.1.85). Catalysed by fatty acid synthase, animal type: FASN; 3-oxoacyl-[acyl-carrier-protein] synthase II: OXSM.
Step 22: 3-Oxotetradecanoyl-[acp] <=> (3R)-3-Hydroxytetradecanoyl-[acyl-carrier protein]. (3R)-3-Hydroxytetradecanoyl-[acyl-carrier protein] + NADP+ <=> 3-Oxotetradecanoyl-[acp] + NADPH + H+ (R04566, EC 2.3.1.85, 1.1.1.-). Catalysed by fatty acid synthase, animal type: FASN; carbonyl reductase 4 / 3-oxoacyl-[acyl-carrier protein] reductase beta subunit: CBR4.
Step 23: (3R)-3-Hydroxytetradecanoyl-[acyl-carrier protein] <=> trans-Tetradec-2-enoyl-[acp]. (3R)-3-Hydroxytetradecanoyl-[acyl-carrier protein] <=> trans-Tetradec-2-enoyl-[acp] + H2O (R04568, EC 2.3.1.85, 4.2.1.-). Catalysed by fatty acid synthase, animal type: FASN; 3-hydroxyacyl-thioester dehydratase, animal type: HTD2.
Step 24: trans-Tetradec-2-enoyl-[acp] <=> Tetradecanoyl-[acp]. Tetradecanoyl-[acp] + NADP+ <=> trans-Tetradec-2-enoyl-[acp] + NADPH + H+ (R04967, EC 2.3.1.85, 1.3.1.-). Catalysed by fatty acid synthase, animal type: FASN; mitochondrial enoyl-[acyl-carrier protein] reductase / trans-2-enoyl-CoA reductase: MECR.
Step 25: Tetradecanoyl-[acp] + Malonyl-[acyl-carrier protein] <=> 3-Oxohexadecanoyl-[acp]. Tetradecanoyl-[acp] + Malonyl-[acyl-carrier protein] <=> 3-Oxohexadecanoyl-[acp] + CO2 + Acyl-carrier protein (R04968, EC 2.3.1.179, 2.3.1.85). Catalysed by fatty acid synthase, animal type: FASN; 3-oxoacyl-[acyl-carrier-protein] synthase II: OXSM.
Step 26: 3-Oxohexadecanoyl-[acp] <=> (3R)-3-Hydroxypalmitoyl-[acyl-carrier protein]. (3R)-3-Hydroxypalmitoyl-[acyl-carrier protein] + NADP+ <=> 3-Oxohexadecanoyl-[acp] + NADPH + H+ (R04543, EC 2.3.1.85, 1.1.1.-). Catalysed by fatty acid synthase, animal type: FASN; carbonyl reductase 4 / 3-oxoacyl-[acyl-carrier protein] reductase beta subunit: CBR4.
Step 27: (3R)-3-Hydroxypalmitoyl-[acyl-carrier protein] <=> trans-Hexadec-2-enoyl-[acp]. (3R)-3-Hydroxypalmitoyl-[acyl-carrier protein] <=> trans-Hexadec-2-enoyl-[acp] + H2O (R04544, EC 2.3.1.85, 4.2.1.-). Catalysed by fatty acid synthase, animal type: FASN; 3-hydroxyacyl-thioester dehydratase, animal type: HTD2.
Step 28: trans-Hexadec-2-enoyl-[acp] <=> Hexadecanoyl-[acp]. Hexadecanoyl-[acp] + NADP+ <=> trans-Hexadec-2-enoyl-[acp] + NADPH + H+ (R04970, EC 2.3.1.85, 1.3.1.-). Catalysed by fatty acid synthase, animal type: FASN; mitochondrial enoyl-[acyl-carrier protein] reductase / trans-2-enoyl-CoA reductase: MECR.

## beta-Oxidation (module M00087, complete in this genome)
Step 1: Palmitoyl-CoA <=> trans-Hexadec-2-enoyl-CoA. Palmitoyl-CoA + FAD <=> trans-Hexadec-2-enoyl-CoA + FADH2 (R01279, EC 1.3.3.6, 1.3.8.7, 1.3.8.8, 1.3.8.9). Catalysed by acyl-CoA oxidase: ACOX3 (118987363), ACOX1 (119000287); acyl-CoA dehydrogenase: ACADM (118984366); long-chain-acyl-CoA dehydrogenase: ACADL (118984235); very long chain acyl-CoA dehydrogenase: ACADVL (118974685).
Step 2: trans-Hexadec-2-enoyl-CoA <=> (S)-3-Hydroxyhexadecanoyl-CoA. (S)-3-Hydroxyhexadecanoyl-CoA <=> trans-Hexadec-2-enoyl-CoA + H2O (R04738, EC 4.2.1.17). Catalysed by enoyl-CoA hydratase: ECHS1 (118990590); enoyl-CoA hydratase / 3-hydroxyacyl-CoA dehydrogenase / 3,2-trans-enoyl-CoA isomerase: EHHADH (119004236); enoyl-CoA hydratase / long-chain 3-hydroxyacyl-CoA dehydrogenase: HADHA (119001366).
Step 3: (S)-3-Hydroxyhexadecanoyl-CoA <=> 3-Oxopalmitoyl-CoA. (S)-3-Hydroxyhexadecanoyl-CoA + NAD+ <=> 3-Oxopalmitoyl-CoA + NADH + H+ (R04737, EC 1.1.1.211, 1.1.1.35). Catalysed by 3-hydroxyacyl-CoA dehydrogenase: HADH (118977123); enoyl-CoA hydratase / 3-hydroxyacyl-CoA dehydrogenase / 3,2-trans-enoyl-CoA isomerase: EHHADH; enoyl-CoA hydratase / long-chain 3-hydroxyacyl-CoA dehydrogenase: HADHA.
Step 4: 3-Oxopalmitoyl-CoA <=> Tetradecanoyl-CoA + Acetyl-CoA. Tetradecanoyl-CoA + Acetyl-CoA <=> CoA + 3-Oxopalmitoyl-CoA (R03991, EC 2.3.1.16). Catalysed by acetyl-CoA acyltransferase 2: ACAA2 (118978584); acetyl-CoA acyltransferase: HADHB (119001367).
Step 5: Tetradecanoyl-CoA <=> trans-Tetradec-2-enoyl-CoA. Tetradecanoyl-CoA + FAD <=> trans-Tetradec-2-enoyl-CoA + FADH2 (R03990, EC 1.3.3.6, 1.3.8.7, 1.3.8.8, 1.3.8.9). Catalysed by acyl-CoA oxidase: ACOX3, ACOX1; acyl-CoA dehydrogenase: ACADM; long-chain-acyl-CoA dehydrogenase: ACADL; very long chain acyl-CoA dehydrogenase: ACADVL.
Step 6: trans-Tetradec-2-enoyl-CoA <=> (S)-3-Hydroxytetradecanoyl-CoA. (S)-3-Hydroxytetradecanoyl-CoA <=> trans-Tetradec-2-enoyl-CoA + H2O (R04740, EC 4.2.1.17). Catalysed by enoyl-CoA hydratase: ECHS1; enoyl-CoA hydratase / 3-hydroxyacyl-CoA dehydrogenase / 3,2-trans-enoyl-CoA isomerase: EHHADH; enoyl-CoA hydratase / long-chain 3-hydroxyacyl-CoA dehydrogenase: HADHA.
Step 7: (S)-3-Hydroxytetradecanoyl-CoA <=> 3-Oxotetradecanoyl-CoA. (S)-3-Hydroxytetradecanoyl-CoA + NAD+ <=> 3-Oxotetradecanoyl-CoA + NADH (R04739, EC 1.1.1.211, 1.1.1.35). Catalysed by 3-hydroxyacyl-CoA dehydrogenase: HADH; enoyl-CoA hydratase / 3-hydroxyacyl-CoA dehydrogenase / 3,2-trans-enoyl-CoA isomerase: EHHADH; enoyl-CoA hydratase / long-chain 3-hydroxyacyl-CoA dehydrogenase: HADHA.
Step 8: 3-Oxotetradecanoyl-CoA <=> Lauroyl-CoA + Acetyl-CoA. Lauroyl-CoA + Acetyl-CoA <=> CoA + 3-Oxotetradecanoyl-CoA (R03858, EC 2.3.1.16). Catalysed by acetyl-CoA acyltransferase 2: ACAA2; acetyl-CoA acyltransferase: HADHB.
Step 9: Lauroyl-CoA <=> 2-trans-Dodecenoyl-CoA. Lauroyl-CoA + FAD <=> 2-trans-Dodecenoyl-CoA + FADH2 (R03857, EC 1.3.3.6, 1.3.8.7, 1.3.8.8). Catalysed by acyl-CoA oxidase: ACOX3, ACOX1; acyl-CoA dehydrogenase: ACADM; long-chain-acyl-CoA dehydrogenase: ACADL.
Step 10: 2-trans-Dodecenoyl-CoA <=> (S)-3-Hydroxydodecanoyl-CoA. (S)-3-Hydroxydodecanoyl-CoA <=> 2-trans-Dodecenoyl-CoA + H2O (R04170, EC 4.2.1.17). Catalysed by enoyl-CoA hydratase: ECHS1; enoyl-CoA hydratase / 3-hydroxyacyl-CoA dehydrogenase / 3,2-trans-enoyl-CoA isomerase: EHHADH; enoyl-CoA hydratase / long-chain 3-hydroxyacyl-CoA dehydrogenase: HADHA.
Step 11: (S)-3-Hydroxydodecanoyl-CoA <=> 3-Oxododecanoyl-CoA. (S)-3-Hydroxydodecanoyl-CoA + NAD+ <=> 3-Oxododecanoyl-CoA + NADH + H+ (R04741, EC 1.1.1.211, 1.1.1.35). Catalysed by 3-hydroxyacyl-CoA dehydrogenase: HADH; enoyl-CoA hydratase / 3-hydroxyacyl-CoA dehydrogenase / 3,2-trans-enoyl-CoA isomerase: EHHADH; enoyl-CoA hydratase / long-chain 3-hydroxyacyl-CoA dehydrogenase: HADHA.
Step 12: 3-Oxododecanoyl-CoA <=> Decanoyl-CoA + Acetyl-CoA. Decanoyl-CoA + Acetyl-CoA <=> CoA + 3-Oxododecanoyl-CoA (R04742, EC 2.3.1.16). Catalysed by acetyl-CoA acyltransferase 2: ACAA2; acetyl-CoA acyltransferase: HADHB.
Step 13: Decanoyl-CoA <=> trans-Dec-2-enoyl-CoA. Decanoyl-CoA + FAD <=> trans-Dec-2-enoyl-CoA + FADH2 (R04754, EC 1.3.3.6, 1.3.8.7, 1.3.8.8). Catalysed by acyl-CoA oxidase: ACOX3, ACOX1; acyl-CoA dehydrogenase: ACADM; long-chain-acyl-CoA dehydrogenase: ACADL.
Step 14: trans-Dec-2-enoyl-CoA <=> (S)-Hydroxydecanoyl-CoA. (S)-Hydroxydecanoyl-CoA <=> trans-Dec-2-enoyl-CoA + H2O (R04744, EC 4.2.1.17). Catalysed by enoyl-CoA hydratase: ECHS1; enoyl-CoA hydratase / 3-hydroxyacyl-CoA dehydrogenase / 3,2-trans-enoyl-CoA isomerase: EHHADH; enoyl-CoA hydratase / long-chain 3-hydroxyacyl-CoA dehydrogenase: HADHA.
Step 15: (S)-Hydroxydecanoyl-CoA <=> 3-Oxodecanoyl-CoA. (S)-Hydroxydecanoyl-CoA + NAD+ <=> 3-Oxodecanoyl-CoA + NADH + H+ (R04743, EC 1.1.1.211, 1.1.1.35). Catalysed by 3-hydroxyacyl-CoA dehydrogenase: HADH; enoyl-CoA hydratase / 3-hydroxyacyl-CoA dehydrogenase / 3,2-trans-enoyl-CoA isomerase: EHHADH; enoyl-CoA hydratase / long-chain 3-hydroxyacyl-CoA dehydrogenase: HADHA.
Step 16: 3-Oxodecanoyl-CoA <=> Octanoyl-CoA + Acetyl-CoA. Octanoyl-CoA + Acetyl-CoA <=> CoA + 3-Oxodecanoyl-CoA (R03778, EC 2.3.1.16). Catalysed by acetyl-CoA acyltransferase 2: ACAA2; acetyl-CoA acyltransferase: HADHB.
Step 17: Octanoyl-CoA <=> trans-Oct-2-enoyl-CoA. Octanoyl-CoA + FAD <=> trans-Oct-2-enoyl-CoA + FADH2 (R03777, EC 1.3.3.6, 1.3.8.7, 1.3.8.8). Catalysed by acyl-CoA oxidase: ACOX3, ACOX1; acyl-CoA dehydrogenase: ACADM; long-chain-acyl-CoA dehydrogenase: ACADL.
Step 18: trans-Oct-2-enoyl-CoA <=> (S)-3-Hydroxyoctanoyl-CoA. (S)-3-Hydroxyoctanoyl-CoA <=> trans-Oct-2-enoyl-CoA + H2O (R04746, EC 4.2.1.17). Catalysed by enoyl-CoA hydratase: ECHS1; enoyl-CoA hydratase / 3-hydroxyacyl-CoA dehydrogenase / 3,2-trans-enoyl-CoA isomerase: EHHADH; enoyl-CoA hydratase / long-chain 3-hydroxyacyl-CoA dehydrogenase: HADHA.
Step 19: (S)-3-Hydroxyoctanoyl-CoA <=> 3-Oxooctanoyl-CoA. (S)-3-Hydroxyoctanoyl-CoA + NAD+ <=> 3-Oxooctanoyl-CoA + NADH + H+ (R04745, EC 1.1.1.211, 1.1.1.35). Catalysed by 3-hydroxyacyl-CoA dehydrogenase: HADH; enoyl-CoA hydratase / 3-hydroxyacyl-CoA dehydrogenase / 3,2-trans-enoyl-CoA isomerase: EHHADH; enoyl-CoA hydratase / long-chain 3-hydroxyacyl-CoA dehydrogenase: HADHA.
Step 20: 3-Oxooctanoyl-CoA <=> Hexanoyl-CoA + Acetyl-CoA. Hexanoyl-CoA + Acetyl-CoA <=> CoA + 3-Oxooctanoyl-CoA (R04747, EC 2.3.1.16). Catalysed by acetyl-CoA acyltransferase 2: ACAA2; acetyl-CoA acyltransferase: HADHB.
Step 21: Hexanoyl-CoA <=> trans-Hex-2-enoyl-CoA. Hexanoyl-CoA + FAD <=> trans-Hex-2-enoyl-CoA + FADH2 (R04751, EC 1.3.3.6, 1.3.8.1, 1.3.8.5, 1.3.8.7, 1.3.8.8). Catalysed by acyl-CoA oxidase: ACOX3, ACOX1; butyryl-CoA dehydrogenase: ACADS (118991187); acyl-CoA dehydrogenase: ACADM; long-chain-acyl-CoA dehydrogenase: ACADL; short-chain 2-methylacyl-CoA dehydrogenase: ACADSB (118990529).
Step 22: trans-Hex-2-enoyl-CoA <=> (S)-Hydroxyhexanoyl-CoA. (S)-Hydroxyhexanoyl-CoA <=> trans-Hex-2-enoyl-CoA + H2O (R04749, EC 4.2.1.17). Catalysed by enoyl-CoA hydratase: ECHS1; enoyl-CoA hydratase / 3-hydroxyacyl-CoA dehydrogenase / 3,2-trans-enoyl-CoA isomerase: EHHADH; enoyl-CoA hydratase / long-chain 3-hydroxyacyl-CoA dehydrogenase: HADHA.
Step 23: (S)-Hydroxyhexanoyl-CoA <=> 3-Oxohexanoyl-CoA. (S)-Hydroxyhexanoyl-CoA + NAD+ <=> 3-Oxohexanoyl-CoA + NADH + H+ (R04748, EC 1.1.1.211, 1.1.1.35). Catalysed by 3-hydroxyacyl-CoA dehydrogenase: HADH; enoyl-CoA hydratase / 3-hydroxyacyl-CoA dehydrogenase / 3,2-trans-enoyl-CoA isomerase: EHHADH; enoyl-CoA hydratase / long-chain 3-hydroxyacyl-CoA dehydrogenase: HADHA.
Step 24: 3-Oxohexanoyl-CoA <=> Butanoyl-CoA + Acetyl-CoA. Acetyl-CoA + Butanoyl-CoA <=> CoA + 3-Oxohexanoyl-CoA (R01177, EC 2.3.1.16, 2.3.1.9). Catalysed by acetyl-CoA C-acetyltransferase: ACAT1 (118988244), ACAT2 (118995312); acetyl-CoA acyltransferase 2: ACAA2; acetyl-CoA acyltransferase: HADHB.
Step 25: Butanoyl-CoA <=> Crotonoyl-CoA. Butanoyl-CoA + FAD <=> FADH2 + Crotonoyl-CoA (R01175, EC 1.3.3.6, 1.3.8.1, 1.3.8.7). Catalysed by acyl-CoA oxidase: ACOX3, ACOX1; butyryl-CoA dehydrogenase: ACADS; acyl-CoA dehydrogenase: ACADM; short-chain 2-methylacyl-CoA dehydrogenase: ACADSB.
Step 26: Crotonoyl-CoA <=> (S)-3-Hydroxybutanoyl-CoA. (S)-3-Hydroxybutanoyl-CoA <=> Crotonoyl-CoA + H2O (R03026, EC 4.2.1.17). Catalysed by enoyl-CoA hydratase: ECHS1; enoyl-CoA hydratase / 3-hydroxyacyl-CoA dehydrogenase / 3,2-trans-enoyl-CoA isomerase: EHHADH; enoyl-CoA hydratase / long-chain 3-hydroxyacyl-CoA dehydrogenase: HADHA.
Step 27: (S)-3-Hydroxybutanoyl-CoA <=> Acetoacetyl-CoA. (S)-3-Hydroxybutanoyl-CoA + NAD+ <=> Acetoacetyl-CoA + NADH + H+ (R01975, EC 1.1.1.35). Catalysed by 3-hydroxyacyl-CoA dehydrogenase: HADH; enoyl-CoA hydratase / 3-hydroxyacyl-CoA dehydrogenase / 3,2-trans-enoyl-CoA isomerase: EHHADH.
Step 28: Acetoacetyl-CoA <=> Acetyl-CoA. 2 Acetyl-CoA <=> CoA + Acetoacetyl-CoA (R00238, EC 2.3.1.16, 2.3.1.9). Catalysed by acetyl-CoA C-acetyltransferase: ACAT1, ACAT2; acetyl-CoA acyltransferase 2: ACAA2; acetyl-CoA acyltransferase: HADHB.

## Fatty acid elongation in mitochondria (module M00085, complete in this genome)
Step 1: Acyl-CoA + Acetyl-CoA => 3-Oxoacyl-CoA. Acyl-CoA + Acetyl-CoA <=> CoA + 3-Oxoacyl-CoA (R00391, EC 2.3.1.16). Catalysed by acetyl-CoA acyltransferase 2: ACAA2; acetyl-CoA acyltransferase: HADHB.
Step 2: 3-Oxoacyl-CoA => (3S)-3-Hydroxyacyl-CoA. (3S)-3-Hydroxyacyl-CoA + NAD+ <=> 3-Oxoacyl-CoA + NADH + H+ (R01778, EC 1.1.1.211, 1.1.1.35). Catalysed by 3-hydroxyacyl-CoA dehydrogenase: HADH; enoyl-CoA hydratase / long-chain 3-hydroxyacyl-CoA dehydrogenase: HADHA.
Step 3: (3S)-3-Hydroxyacyl-CoA => trans-2,3-Dehydroacyl-CoA. (3S)-3-Hydroxyacyl-CoA <=> trans-2,3-Dehydroacyl-CoA + H2O (R02685, EC 4.2.1.17). Catalysed by enoyl-CoA hydratase: ECHS1; enoyl-CoA hydratase / long-chain 3-hydroxyacyl-CoA dehydrogenase: HADHA.
Step 4: trans-2,3-Dehydroacyl-CoA => Acyl-CoA. Acyl-CoA + NADP+ <=> trans-2,3-Dehydroacyl-CoA + NADPH + H+ (R07162, EC 1.3.1.38). Catalysed by mitochondrial enoyl-[acyl-carrier protein] reductase / trans-2-enoyl-CoA reductase: MECR.
Step 5: From the substrate of step 1: Butanoyl-CoA + Acetyl-CoA <=> 3-Oxohexanoyl-CoA. Reaction R01177 (ACAT1, ACAT2, ACAA2, HADHB), as in step 24 of module M00087.
Step 6: 3-Oxohexanoyl-CoA <=> (S)-Hydroxyhexanoyl-CoA. Reaction R04748 (HADH, EHHADH, HADHA), as in step 23 of module M00087.
Step 7: (S)-Hydroxyhexanoyl-CoA <=> trans-Hex-2-enoyl-CoA. Reaction R04749 (ECHS1, EHHADH, HADHA), as in step 22 of module M00087.
Step 8: trans-Hex-2-enoyl-CoA <=> Hexanoyl-CoA. trans-Hex-2-enoyl-CoA + NADPH + H+ <=> Hexanoyl-CoA + NADP+ (R06985, EC 1.3.1.38). Catalysed by mitochondrial enoyl-[acyl-carrier protein] reductase / trans-2-enoyl-CoA reductase: MECR.
Step 9: Hexanoyl-CoA + Acetyl-CoA <=> 3-Oxooctanoyl-CoA. Reaction R04747 (ACAA2, HADHB), as in step 20 of module M00087.
Step 10: 3-Oxooctanoyl-CoA <=> (S)-3-Hydroxyoctanoyl-CoA. Reaction R04745 (HADH, EHHADH, HADHA), as in step 19 of module M00087.
Step 11: (S)-3-Hydroxyoctanoyl-CoA <=> trans-Oct-2-enoyl-CoA. Reaction R04746 (ECHS1, EHHADH, HADHA), as in step 18 of module M00087.
Step 12: trans-Oct-2-enoyl-CoA <=> Octanoyl-CoA. Octanoyl-CoA + NADP+ <=> trans-Oct-2-enoyl-CoA + NADPH + H+ (R03776, EC 1.3.1.38). Catalysed by mitochondrial enoyl-[acyl-carrier protein] reductase / trans-2-enoyl-CoA reductase: MECR.
Step 13: Octanoyl-CoA + Acetyl-CoA <=> 3-Oxodecanoyl-CoA. Reaction R03778 (ACAA2, HADHB), as in step 16 of module M00087.
Step 14: 3-Oxodecanoyl-CoA <=> (S)-Hydroxydecanoyl-CoA. Reaction R04743 (HADH, EHHADH, HADHA), as in step 15 of module M00087.
Step 15: (S)-Hydroxydecanoyl-CoA <=> trans-Dec-2-enoyl-CoA. Reaction R04744 (ECHS1, EHHADH, HADHA), as in step 14 of module M00087.
Step 16: trans-Dec-2-enoyl-CoA <=> Decanoyl-CoA. Decanoyl-CoA + NADP+ <=> trans-Dec-2-enoyl-CoA + NADPH + H+ (R04753, EC 1.3.1.38). Catalysed by mitochondrial enoyl-[acyl-carrier protein] reductase / trans-2-enoyl-CoA reductase: MECR.
Step 17: Decanoyl-CoA + Acetyl-CoA <=> 3-Oxododecanoyl-CoA. Reaction R04742 (ACAA2, HADHB), as in step 12 of module M00087.
Step 18: 3-Oxododecanoyl-CoA <=> (S)-3-Hydroxydodecanoyl-CoA. Reaction R04741 (HADH, EHHADH, HADHA), as in step 11 of module M00087.
Step 19: (S)-3-Hydroxydodecanoyl-CoA <=> 2-trans-Dodecenoyl-CoA. Reaction R04170 (ECHS1, EHHADH, HADHA), as in step 10 of module M00087.
Step 20: 2-trans-Dodecenoyl-CoA <=> Lauroyl-CoA. Lauroyl-CoA + NADP+ <=> 2-trans-Dodecenoyl-CoA + NADPH + H+ (R03856, EC 1.3.1.38). Catalysed by mitochondrial enoyl-[acyl-carrier protein] reductase / trans-2-enoyl-CoA reductase: MECR.
Step 21: Lauroyl-CoA + Acetyl-CoA <=> 3-Oxotetradecanoyl-CoA. Reaction R03858 (ACAA2, HADHB), as in step 8 of module M00087.
Step 22: 3-Oxotetradecanoyl-CoA <=> (S)-3-Hydroxytetradecanoyl-CoA. Reaction R04739 (HADH, EHHADH, HADHA), as in step 7 of module M00087.
Step 23: (S)-3-Hydroxytetradecanoyl-CoA <=> trans-Tetradec-2-enoyl-CoA. Reaction R04740 (ECHS1, EHHADH, HADHA), as in step 6 of module M00087.
Step 24: trans-Tetradec-2-enoyl-CoA <=> Tetradecanoyl-CoA. Tetradecanoyl-CoA + NADP+ <=> trans-Tetradec-2-enoyl-CoA + NADPH + H+ (R03989, EC 1.3.1.38). Catalysed by mitochondrial enoyl-[acyl-carrier protein] reductase / trans-2-enoyl-CoA reductase: MECR.
Step 25: Tetradecanoyl-CoA + Acetyl-CoA <=> 3-Oxopalmitoyl-CoA. Reaction R03991 (ACAA2, HADHB), as in step 4 of module M00087.
Step 26: 3-Oxopalmitoyl-CoA <=> (S)-3-Hydroxyhexadecanoyl-CoA. Reaction R04737 (HADH, EHHADH, HADHA), as in step 3 of module M00087.
Step 27: (S)-3-Hydroxyhexadecanoyl-CoA <=> trans-Hexadec-2-enoyl-CoA. Reaction R04738 (ECHS1, EHHADH, HADHA), as in step 2 of module M00087.
Step 28: trans-Hexadec-2-enoyl-CoA <=> Palmitoyl-CoA. Palmitoyl-CoA + NADP+ <=> trans-Hexadec-2-enoyl-CoA + NADPH + H+ (R01278, EC 1.3.1.38). Catalysed by mitochondrial enoyl-[acyl-carrier protein] reductase / trans-2-enoyl-CoA reductase: MECR.

## Cholesterol biosynthesis, FPP => cholesterol (module M00101, complete in this genome)
Step 1: trans,trans-Farnesyl diphosphate <=> Presqualene diphosphate. 2 trans,trans-Farnesyl diphosphate <=> Diphosphate + Presqualene diphosphate (R00702, EC 2.5.1.21). Catalysed by farnesyl-diphosphate farnesyltransferase: FDFT1 (118984314).
Step 2: Presqualene diphosphate <=> Squalene. Presqualene diphosphate + NADPH + H+ <=> Diphosphate + Squalene + NADP+ (R02872, EC 2.5.1.21). Catalysed by farnesyl-diphosphate farnesyltransferase: FDFT1.
Step 3: Squalene <=> (S)-2,3-Epoxysqualene. Squalene + Oxygen + [Reduced NADPH---hemoprotein reductase] <=> (S)-2,3-Epoxysqualene + [Oxidized NADPH---hemoprotein reductase] + H2O (R02874, EC 1.14.14.17). Catalysed by squalene monooxygenase: SQLE (118988668).
Step 4: (S)-2,3-Epoxysqualene <=> Lanosterol (R03199, EC 5.4.99.7). Catalysed by lanosterol synthase: LSS (119000237).
Step 5: Lanosterol <=> 4,4-Dimethyl-5alpha-cholesta-8,14,24-trien-3beta-ol. Lanosterol + 3 [Reduced NADPH---hemoprotein reductase] + 3 Oxygen <=> 4,4-Dimethyl-5alpha-cholesta-8,14,24-trien-3beta-ol + Formate + 3 [Oxidized NADPH---hemoprotein reductase] + 4 H2O (R05640, EC 1.14.14.154). Catalysed by sterol 14alpha-demethylase: CYP51A1 (119000956).
Step 6: 4,4-Dimethyl-5alpha-cholesta-8,14,24-trien-3beta-ol <=> 14-Demethyllanosterol. 14-Demethyllanosterol + NADP+ <=> 4,4-Dimethyl-5alpha-cholesta-8,14,24-trien-3beta-ol + NADPH + H+ (R05639, EC 1.3.1.70). Catalysed by Delta14-sterol reductase: TM7SF2 (118991710); Delta14-sterol reductase (lamin-B receptor): LBR (119003171).
Step 7: 14-Demethyllanosterol <=> 4alpha-Methylzymosterol-4-carboxylate. 14-Demethyllanosterol + 6 Ferrocytochrome b5 + 3 Oxygen + 6 H+ <=> 4alpha-Methylzymosterol-4-carboxylate + 6 Ferricytochrome b5 + 4 H2O (R07509, EC 1.14.18.9). Catalysed by methylsterol monooxygenase: MSMO1 (118995373).
Step 8: 4alpha-Methylzymosterol-4-carboxylate <=> 3-Keto-4-methylzymosterol. 4alpha-Methylzymosterol-4-carboxylate + NADP+ <=> 3-Keto-4-methylzymosterol + NADPH + H+ + CO2 (R07494, EC 1.1.1.170). Catalysed by sterol-4alpha-carboxylate 3-dehydrogenase (decarboxylating): NSDHL (118996037).
Step 9: 3-Keto-4-methylzymosterol <=> 4alpha-Methylzymosterol. 3-Keto-4-methylzymosterol + NADPH + H+ <=> 4alpha-Methylzymosterol + NADP+ (R07495, EC 1.1.1.270). Catalysed by 17beta-estradiol 17-dehydrogenase / 3beta-hydroxysteroid 3-dehydrogenase: HSD17B7 (118979201).
Step 10: 4alpha-Methylzymosterol <=> 4alpha-Carboxy-5alpha-cholesta-8,24-dien-3beta-ol. 4alpha-Methylzymosterol + 6 Ferrocytochrome b5 + 3 Oxygen + 6 H+ <=> 4alpha-Carboxy-5alpha-cholesta-8,24-dien-3beta-ol + 6 Ferricytochrome b5 + 4 H2O (R12403, EC 1.14.18.9). Catalysed by methylsterol monooxygenase: MSMO1.
Step 11: 4alpha-Carboxy-5alpha-cholesta-8,24-dien-3beta-ol <=> Zymosterone. 4alpha-Carboxy-5alpha-cholesta-8,24-dien-3beta-ol + NADP+ <=> Zymosterone + NADPH + H+ + CO2 (R12404, EC 1.1.1.170). Catalysed by sterol-4alpha-carboxylate 3-dehydrogenase (decarboxylating): NSDHL.
Step 12: Zymosterone <=> Zymosterol. Zymosterone + NADPH + H+ <=> Zymosterol + NADP+ (R12405, EC 1.1.1.270). Catalysed by 17beta-estradiol 17-dehydrogenase / 3beta-hydroxysteroid 3-dehydrogenase: HSD17B7.
Step 13: Zymosterol <=> 5alpha-Cholest-8-en-3beta-ol. Zymosterol + NADPH + H+ <=> 5alpha-Cholest-8-en-3beta-ol + NADP+ (R07498, EC 1.3.1.72). Catalysed by Delta24-sterol reductase: DHCR24 (118984954).
Step 14: 5alpha-Cholest-8-en-3beta-ol <=> Lathosterol. Lathosterol <=> 5alpha-Cholest-8-en-3beta-ol (R03353, EC 5.3.3.5). Catalysed by cholestenol Delta-isomerase: EBP (118998312).
Step 15: Lathosterol <=> 7-Dehydrocholesterol. Lathosterol + 2 Ferrocytochrome b5 + Oxygen + 2 H+ <=> 7-Dehydrocholesterol + 2 Ferricytochrome b5 + 2 H2O (R07215, EC 1.14.19.20). Catalysed by Delta7-sterol 5-desaturase: SC5D (118975222).
Step 16: 7-Dehydrocholesterol <=> Cholesterol. Cholesterol + NAD+ <=> 7-Dehydrocholesterol + NADH + H+ (R01451, EC 1.3.1.21). Catalysed by 7-dehydrocholesterol reductase: DHCR7 (118998403). Alternatively: Cholesterol + NADP+ <=> 7-Dehydrocholesterol + NADPH + H+ (R01456, EC 1.3.1.21). Catalysed by 7-dehydrocholesterol reductase: DHCR7.

## Citrate cycle (TCA cycle, Krebs cycle) (module M00009, complete in this genome)
Step 1: Acetyl-CoA + Oxaloacetate <=> Citrate. Citrate + CoA <=> Acetyl-CoA + H2O + Oxaloacetate (R00351, EC 2.3.3.1). Catalysed by citrate synthase: CS (118976005).
Step 2: Citrate <=> Isocitrate. Citrate <=> cis-Aconitate + H2O (R01325, EC 4.2.1.3). Catalysed by aconitate hydratase: ACO1 (118996985), ACO2 (119002222). Then: Isocitrate <=> cis-Aconitate + H2O (R01900, EC 4.2.1.3). Catalysed by aconitate hydratase: ACO1, ACO2. Alternatively: Citrate <=> Isocitrate (R01324, EC 4.2.1.3). Catalysed by aconitate hydratase: ACO1, ACO2.
Step 3: Isocitrate <=> 2-Oxoglutarate. Isocitrate + NADP+ <=> Oxalosuccinate + NADPH + H+ (R01899, EC 1.1.1.42). Catalysed by isocitrate dehydrogenase: IDH1 (118975742), IDH2 (118991961). Then: Oxalosuccinate <=> 2-Oxoglutarate + CO2 (R00268, EC 1.1.1.42). Catalysed by isocitrate dehydrogenase: IDH1, IDH2. Alternatively: Isocitrate + NADP+ <=> 2-Oxoglutarate + CO2 + NADPH + H+ (R00267, EC 1.1.1.42). Catalysed by isocitrate dehydrogenase: IDH1, IDH2. Alternatively: Isocitrate + NAD+ <=> 2-Oxoglutarate + CO2 + NADH + H+ (R00709, EC 1.1.1.41). Catalysed by isocitrate dehydrogenase (NAD+): IDH3B (118985615), IDH3A (118991863), IDH3G (118994293).
Step 4: 2-Oxoglutarate + Enzyme N6-(lipoyl)lysine => [Dihydrolipoyllysine-residue succinyltransferase] S-succinyldihydrolipoyllysine. 2-Oxoglutarate + Thiamin diphosphate <=> 3-Carboxy-1-hydroxypropyl-ThPP + CO2 (R00621, EC 1.2.4.2). Catalysed by 2-oxoglutarate dehydrogenase E1 component: OGDH (118983470), OGDHL (118994132). Then: 3-Carboxy-1-hydroxypropyl-ThPP + Enzyme N6-(lipoyl)lysine <=> [Dihydrolipoyllysine-residue succinyltransferase] S-succinyldihydrolipoyllysine + Thiamin diphosphate (R03316, EC 1.2.4.2). Catalysed by 2-oxoglutarate dehydrogenase E1 component: OGDH, OGDHL. Alternatively: 2-Oxoglutarate + Enzyme N6-(lipoyl)lysine <=> [Dihydrolipoyllysine-residue succinyltransferase] S-succinyldihydrolipoyllysine + CO2 (R01700, EC 1.2.4.2). Catalysed by 2-oxoglutarate dehydrogenase E1 component: OGDH, OGDHL.
Step 5: [Dihydrolipoyllysine-residue succinyltransferase] S-succinyldihydrolipoyllysine => Succinyl-CoA + Enzyme N6-(dihydrolipoyl)lysine. Succinyl-CoA + Enzyme N6-(dihydrolipoyl)lysine <=> CoA + [Dihydrolipoyllysine-residue succinyltransferase] S-succinyldihydrolipoyllysine (R02570, EC 2.3.1.61). Catalysed by 2-oxoglutarate dehydrogenase E2 component (dihydrolipoamide succinyltransferase): DLST (118976611).
Step 6: Enzyme N6-(dihydrolipoyl)lysine <=> Enzyme N6-(lipoyl)lysine. Enzyme N6-(dihydrolipoyl)lysine + NAD+ <=> Enzyme N6-(lipoyl)lysine + NADH + H+ (R07618, EC 1.8.1.4). Catalysed by dihydrolipoyl dehydrogenase: DLD (119003976).
Step 7: Succinyl-CoA <=> Succinate. GTP + Succinate + CoA <=> GDP + Orthophosphate + Succinyl-CoA (R00432, EC 6.2.1.4). Catalysed by succinyl-CoA synthetase alpha subunit: SUCLG1 (118982515); succinyl-CoA synthetase beta subunit: SUCLG2 (118983426), SUCLA2 (118994835). Alternatively: ITP + Succinate + CoA <=> IDP + Orthophosphate + Succinyl-CoA (R00727, EC 6.2.1.4). Catalysed by succinyl-CoA synthetase alpha subunit: SUCLG1; succinyl-CoA synthetase beta subunit: SUCLG2, SUCLA2.
